Generated from BioCyc Pathway/Genome Database (AgileBioFoundry/synelcyc): ILEUSYN-PWY, BRANCHED-CHAIN-AA-SYN-PWY, PWY-3001
Organism: an organism or community that the file does not name
5 reactions and 6 genes.

1. 2-aceto-2-hydroxybutanoate synthase, EC 2.2.1.6
   H+ + pyruvate + 2-oxobutanoate -> (S)-2-aceto-2-hydroxybutanoate + CO2  (CCO-CYTOSOL)
   Genes: SYNPCC7942_2434 and SYNPCC7942_0139

2. ketol-acid reductoisomerase (2-Acetolactate), EC 1.1.1.86
   H+ + (S)-2-aceto-2-hydroxybutanoate + NADPH -> (R)-2,3-dihydroxy-3-methylpentanoate + NADP+  (CCO-CYTOSOL)
   Genes: SYNPCC7942_1552

3. (R)-2,3-Dihydroxy-3-methylpentanoate hydro-lyase, EC 4.2.1.9
   (R)-2,3-dihydroxy-3-methylpentanoate -> (S)-3-methyl-2-oxopentanoate + H2O  (CCO-CYTOSOL)
   Genes: SYNPCC7942_0626

4. L-Isoleucine:2-oxoglutarate aminotransferase, EC 2.6.1.42
   L-glutamate + (S)-3-methyl-2-oxopentanoate -> L-isoleucine + 2-oxoglutarate  (CCO-CYTOSOL)
   Genes: (SYNPCC7942_1335) or (SYNPCC7942_1029)

5. RXN-15122
   L-threonine -> (2Z)-2-aminobut-2-enoate + H2O + H+  (CCO-CYTOSOL)